One subsystem of Path2Models BMID000000141849, a genome-scale metabolic model of Staphylothermus marinus (strain ATCC 43588 / DSM 3639 / F1): 1 reaction and 1 gene.
The model assigns no subsystems; reactions are grouped by the KEGG pathway of their KEGG reaction, so a group may be only a fragment of its pathway. Arrows are two-way because the pipeline did not curate directions.

1. acetyl-CoA:acetoacetyl-CoA C-acetyltransferase (thioester-hydrolysing, carboxymethyl-forming), EC 2.3.3.10, 4.1.3.5
   H(+) + CoA + (3S)-3-hydroxy-3-methylglutaryl-CoA(5-) <=> acetoacetyl-CoA(4-) + H2O + acetyl-CoA(4-)  (intracellular)
   Genes: SMAR_RS06945 [Smar_1335]

Subsystem: Synthesis and degradation of ketone bodies